One subsystem of blankName (saracardoso/Metabolic_Models), a genome-scale metabolic model of Homo sapiens: 4034 reactions and 586 genes (part 15 of 21).

2844. Transport of 12 (13)-Epome, Diffusion
   12(13)-EpOME [cytosol] <-> 12(13)-EpOME [extracellular]

2845. Transport of 6-Oxo-Prostaglandin F1Alpha, Intracellular
   6-oxo-prostaglandin F1alpha [endoplasmic reticulum] <-> 6-oxo-prostaglandin F1alpha [cytosol]

2846. Transport of 5Beta-Cholestane-3Alpha, 7Alpha, 12Alpha, 24S, 25-Pentol, Active Transport
   ATP [cytosol] + H2O [cytosol] + 5beta-cholestane-3alpha,7alpha,12alpha,24s,25-pentol [cytosol] -> ADP [cytosol] + H+ [cytosol] + Pi [cytosol] + 5beta-cholestane-3alpha,7alpha,12alpha,24s,25-pentol [extracellular]
   Genes: ABCB11 or ABCC3 or ABCC11 Closed in the default model.

2847. Active Transport of 8-Dehydrocholesterol
   ATP [cytosol] + H2O [cytosol] + 8-Dehydrocholesterol [cytosol] -> ADP [cytosol] + H+ [cytosol] + Pi [cytosol] + 8-Dehydrocholesterol [extracellular] Closed in the default model.

2848. Transport of 8-Dehydrocholesterol, Diffusion
   8-Dehydrocholesterol [cytosol] -> 8-Dehydrocholesterol [extracellular] Closed in the default model.

2849. Transport of Acetyl-Alanine
   N-acetyl-L-alanine [cytosol] -> N-acetyl-L-alanine [extracellular] Closed in the default model.

2850. Transport of N-Acetyl-L-Asparagine
   N-acetyl-L-asparagine [cytosol] -> N-acetyl-L-asparagine [extracellular] Closed in the default model.

2851. Transport for Beta-Hydroxy-Beta-Methylbutyrate
   beta-hydroxy-beta-methylbutyrate [cytosol] <-> beta-hydroxy-beta-methylbutyrate [extracellular]

2852. Transport of 6-Trans-Leukotriene B4, Active Transport
   6-trans-LTB4 [cytosol] + ATP [cytosol] + H2O [cytosol] -> ADP [cytosol] + H+ [cytosol] + Pi [cytosol] + 6-trans-LTB4 [extracellular]
   Evidence: PMID 7966417

2853. Transport of Cis, Cis-11, 14-Eicosadienoyl Coenzyme A, Active Transport
   ATP [cytosol] + H2O [cytosol] + Cis,Cis-11,14-Eicosadienoic Acid [cytosol] -> ADP [cytosol] + H+ [cytosol] + Pi [cytosol] + Cis,Cis-11,14-Eicosadienoic Acid [extracellular]
   Evidence: PMID 24653705, 9831619, 5555776, 23104810 Closed in the default model.

2854. Transport of Cis, Cis-11, 14-Eicosadienoyl Coenzyme A, Diffusion
   Cis,Cis-11,14-Eicosadienoic Acid [cytosol] <-> Cis,Cis-11,14-Eicosadienoic Acid [extracellular]

2855. Transport of Androsterone Sulfate
   androsterone sulfate [cytosol] <-> androsterone sulfate [extracellular]
   Evidence: PMID 20649839, 16317684

2856. Transport of 5, 12, 20-Trihete, Active Transport
   5,12,20-TriHETE [cytosol] + ATP [cytosol] + H2O [cytosol] -> ADP [cytosol] + H+ [cytosol] + Pi [cytosol] + 5,12,20-TriHETE [extracellular]
   Evidence: PMID 7966417 Closed in the default model.

2857. Transport of Leukotriene B5, Active Transport
   ATP [cytosol] + H2O [cytosol] + leukotriene B5 [cytosol] -> ADP [cytosol] + H+ [cytosol] + Pi [cytosol] + leukotriene B5 [extracellular]
   Evidence: PMID 7966417

2858. Intracellular Transport of Cortisone
   cortisone [endoplasmic reticulum] <-> cortisone [cytosol]
   Evidence: PMID 20649839, 16317684

2859. Extracellular Transport of Cortisone
   cortisone [cytosol] <-> cortisone [extracellular]
   Evidence: PMID 20649839, 16317684

2860. Transport of Dodecanedioic Acid by FATP
   ATP [cytosol] + H2O [cytosol] + Dodecanedioic Acid [cytosol] -> ADP [cytosol] + H+ [cytosol] + Pi [cytosol] + Dodecanedioic Acid [extracellular]
   Evidence: PMID 24653705, 9831619, 5555776, 23104810

2861. Transport of Dodecanedioic Acid by Diffusion
   Dodecanedioic Acid [cytosol] -> Dodecanedioic Acid [extracellular] Closed in the default model.

2862. Transport of N-Formimidoyl-L-Glutamate
   N-formimino-L-glutamate [cytosol] -> N-formimino-L-glutamate [extracellular] Closed in the default model.

2863. Transport of Galactitol
   galactitol [cytosol] <-> galactitol [extracellular]

2864. Transport of Glycerol-2-Phosphate
   2 H+ [cytosol] + Glycerol 2-Phosphate [cytosol] -> 2 H+ [extracellular] + Glycerol 2-Phosphate [extracellular] Closed in the default model.

2865. Transport of Hexadecanediocacid by FATP
   ATP [cytosol] + H2O [cytosol] + Hexadecanediocacid [cytosol] -> ADP [cytosol] + H+ [cytosol] + Pi [cytosol] + Hexadecanediocacid [extracellular]
   Evidence: PMID 24653705, 9831619, 5555776, 23104810 Closed in the default model.

2866. Transport of Hexadecanediocacid by Diffusion
   Hexadecanediocacid [cytosol] <-> Hexadecanediocacid [extracellular]
   Evidence: PMID 10331655, 11478366

2867. Transport of Homogentisate
   homogentisate [cytosol] <-> homogentisate [extracellular]

2868. Transport of Homocitrulline
   Homocitrulline [cytosol] <-> Homocitrulline [extracellular]

2869. 3- (3-Hydroxyphenyl)Propionate Transport via Proton Symport, Reversible into Caco 2 Cells
   H+ [extracellular] + 3-(3-Hydroxy-Phenyl)Propionate [extracellular] <-> H+ [cytosol] + 3-(3-Hydroxy-Phenyl)Propionate [cytosol]
   Evidence: PMID 15479001, 12663291, 12739169

2870. Transport of Hexanoate, Peroxisome
   hexanoyl-CoA [peroxisome] -> hexanoyl-CoA [cytosol] Closed in the default model.

2871. MAR00169
   hexanoyl-CoA [cytosol] <-> hexanoyl-CoA [mitochondria]
   Genes: DBI

2872. Transport of Hexanoate, Cytosol
   hexanoyl-CoA [cytosol] <-> hexanoyl-CoA [extracellular]

2873. Transport of W-Carboxy Leukotriene B4, Active Transport
   20-COOH-LTB4 [cytosol] + ATP [cytosol] + H2O [cytosol] -> ADP [cytosol] + H+ [cytosol] + Pi [cytosol] + 20-COOH-LTB4 [extracellular]
   Evidence: PMID 7966417 Closed in the default model.

2874. Transport of W-Hydroxyl Leukotriene B4, Intracellular Transport
   20-OH-LTB4 [endoplasmic reticulum] + ATP [endoplasmic reticulum] + H2O [endoplasmic reticulum] -> 20-OH-LTB4 [cytosol] + ADP [endoplasmic reticulum] + H+ [endoplasmic reticulum] + Pi [endoplasmic reticulum]
   Evidence: PMID 7966417 Closed in the default model.

2875. Transport of W-Hydroxyl Leukotriene B4, Active Transport
   20-OH-LTB4 [cytosol] + ATP [cytosol] + H2O [cytosol] -> ADP [cytosol] + H+ [cytosol] + Pi [cytosol] + 20-OH-LTB4 [extracellular]
   Evidence: PMID 7966417 Closed in the default model.

2876. Transport of L-Pipecolic Acid by Sodium Symport, Extracellular
   Na+ [cytosol] + L-pipecolate [cytosol] <-> Na+ [extracellular] + L-pipecolate [extracellular]
   Evidence: PMID 7464982

2877. Transport of L-Pipecolic Acid by Sodium Symport, Intracellular
   Na+ [cytosol] + L-pipecolate [cytosol] <-> L-pipecolate [peroxisome] + Na+ [peroxisome]
   Evidence: PMID 7464982

2878. Transport of Lathosterol, Energy Dependant
   ATP [cytosol] + H2O [cytosol] + lathosterol [cytosol] -> ADP [cytosol] + H+ [cytosol] + Pi [cytosol] + lathosterol [extracellular]

2879. Transport of Lathosterol, Diffusion
   lathosterol [cytosol] -> lathosterol [extracellular] Closed in the default model.

2880. Transport of (R)-Mevalonate
   (R)-mevalonate [cytosol] <-> (R)-mevalonate [extracellular]
   Evidence: PMID 3643925

2881. Transport of N- (Omega)-Hydroxyarginine, Diffusion
   N-(omega)-hydroxyarginine [cytosol] -> N-(omega)-hydroxyarginine [extracellular] Closed in the default model.

2882. Transport of Phenylacetate by Diffusion
   phenylacetate [cytosol] <-> phenylacetate [extracellular]

2883. Transport of Erythro-5-Hydroxy-L-Lysinium, Diffusion
   L-hydroxylysine [cytosol] <-> L-hydroxylysine [extracellular]

2884. Transport of O-Phospho-L-Serine, Diffusion
   3-phosphoserine [cytosol] <-> 3-phosphoserine [extracellular]

2885. Transport of L-Saccharopinate, Intracellular
   saccharopine [cytosol] -> saccharopine [mitochondria] Closed in the default model.

2886. Transport of L-Saccharopinate, Extracellular
   saccharopine [cytosol] -> saccharopine [extracellular] Closed in the default model.

2887. Transport of Sebacic Acid by Diffusion
   Sebacicacid [cytosol] <-> Sebacicacid [extracellular]
   Evidence: PMID 20086080, 16829065, 19801636, 10446294

2888. Transport of Suberic Acid by Diffusion
   Suberic Acid [cytosol] <-> Suberic Acid [extracellular]
   Evidence: PMID 20086080, 16829065, 19801636, 10446294

2889. Transport of Cis-5, 8-Tetradecadienoic Acid, Active Transport
   ATP [cytosol] + H2O [cytosol] + Cia-5,8, Tetradecadienoic Acid [cytosol] -> ADP [cytosol] + H+ [cytosol] + Pi [cytosol] + Cia-5,8, Tetradecadienoic Acid [extracellular]
   Evidence: PMID 24653705, 9831619, 5555776, 23104810 Closed in the default model.

2890. Transport of Cis-5, 8-Tetradecadienoic Acid, Diffusion
   Cia-5,8, Tetradecadienoic Acid [cytosol] -> Cia-5,8, Tetradecadienoic Acid [extracellular] Closed in the default model.

2891. Transport of L-Threonate by Active Transport
   ATP [cytosol] + H2O [cytosol] + threonate [cytosol] -> ADP [cytosol] + H+ [cytosol] + Pi [cytosol] + threonate [extracellular]
   Evidence: PMID 10420182 Closed in the default model.

2892. Transport of Urocanate
   urocanate [cytosol] <-> urocanate [extracellular]

2893. Transport of W-Hydroxyl Arachidonic Acid, Intracellular
   10-HETE [endoplasmic reticulum] + ATP [endoplasmic reticulum] + H2O [endoplasmic reticulum] -> 10-HETE [cytosol] + ADP [endoplasmic reticulum] + H+ [endoplasmic reticulum] + Pi [endoplasmic reticulum]
   Evidence: PMID 24653705, 9831619, 5555776, 23104810 Closed in the default model.

2894. Transport of Acetyl Isoleucine, Intracellular
   Acetyl Isoleucine (Chemspider Id: 9964364) [mitochondria] -> Acetyl Isoleucine (Chemspider Id: 9964364) [cytosol] Closed in the default model.

2895. Transport of Acetyl Isoleucine, Extracellular
   Acetyl Isoleucine (Chemspider Id: 9964364) [cytosol] -> Acetyl Isoleucine (Chemspider Id: 9964364) [extracellular] Closed in the default model.

2896. Transport of Acetyl Leucine, Intracellular
   N-Acetylleucine [mitochondria] -> N-Acetylleucine [cytosol] Closed in the default model.

2897. Transport of Acetyl Leucine, Extracellular
   N-Acetylleucine [cytosol] -> N-Acetylleucine [extracellular] Closed in the default model.

2898. Transport of Acetyl Homoserine, Intracellular
   Acetylhomoserine [mitochondria] -> Acetylhomoserine [cytosol] Closed in the default model.

2899. Transport of Acetyl Homoserine, Extracellular
   Acetylhomoserine [cytosol] -> Acetylhomoserine [extracellular] Closed in the default model.

2900. Transport of Phenylacetylglycine, Extracellular
   Phenylacetylglycine_phacgly [cytosol] -> Phenylacetylglycine_phacgly [extracellular] Closed in the default model.

2901. Transport of Estriol
   ATP [cytosol] + estriol [cytosol] + H2O [cytosol] -> ADP [cytosol] + estriol [extracellular] + H+ [cytosol] + Pi [cytosol]
   Evidence: PMID 19489700 Closed in the default model.

2902. P-Cresol Uptake into the Liver
   P-Cresol [extracellular] -> P-Cresol [cytosol]
   Evidence: PMID 21343587 Closed in the default model.

2903. Transport of Trehalose, Reversible
   trehalose [extracellular] -> trehalose [cytosol]
   Evidence: PMID 12065209 Closed in the default model.

2904. Transport of 16Alpha-Hydroxyestrone
   16alpha-hydroxyestrone [cytosol] <-> 16alpha-hydroxyestrone [extracellular]
   Evidence: PMID 24870542

2905. Transport of Maltotetraose, Reversible
   maltotetraose [extracellular] <-> maltotetraose [cytosol]
   Evidence: PMID 24870542

2906. Transport of 6,7-Dihydrobiopterin
   dihydrobiopterin [cytosol] <-> dihydrobiopterin [extracellular]
   Evidence: PMID 24870542

2907. Transport of AlaArgCys, Extracellular
   H+ [extracellular] + Alanyl-Arginyl-Cysteine [extracellular] -> H+ [cytosol] + Alanyl-Arginyl-Cysteine [cytosol]
   Genes: SLC15A1 or SLC15A2 Closed in the default model.

2908. Transport of AlaArgGly, Extracellular
   H+ [extracellular] + Alanyl-Arginyl-Glycine [extracellular] -> H+ [cytosol] + Alanyl-Arginyl-Glycine [cytosol]
   Genes: SLC15A1 or SLC15A2 Closed in the default model.

2909. Transport of AlaAsnLeu, Extracellular
   H+ [extracellular] + Alanyl-Asparaginyl-Leucine [extracellular] -> H+ [cytosol] + Alanyl-Asparaginyl-Leucine [cytosol]
   Genes: SLC15A1 or SLC15A2 Closed in the default model.

2910. Transport of AlaGlyLys, Extracellular
   H+ [extracellular] + Alanyl-Glycyl-Lysine [extracellular] -> H+ [cytosol] + Alanyl-Glycyl-Lysine [cytosol]
   Genes: SLC15A1 or SLC15A2 Closed in the default model.

2911. Transport of AlaHisAla, Extracellular
   H+ [extracellular] + Alanyl-Histidyl-Alanine [extracellular] -> H+ [cytosol] + Alanyl-Histidyl-Alanine [cytosol]
   Genes: SLC15A1 or SLC15A2 Closed in the default model.

2912. Transport of AlaLysThr, Extracellular
   H+ [extracellular] + Alanyl-Lysine-Threonine [extracellular] -> H+ [cytosol] + Alanyl-Lysine-Threonine [cytosol]
   Genes: SLC15A1 or SLC15A2 Closed in the default model.

2913. Transport of ArgAlaAla, Extracellular
   H+ [extracellular] + Arginyl-Alanyl-Alanine [extracellular] -> H+ [cytosol] + Arginyl-Alanyl-Alanine [cytosol]
   Genes: SLC15A1 or SLC15A2 Closed in the default model.

2914. Transport of ArgAlaPhe, Extracellular
   H+ [extracellular] + Arginyl-Alanine-Phenylalanine [extracellular] -> H+ [cytosol] + Arginyl-Alanine-Phenylalanine [cytosol]
   Genes: SLC15A1 or SLC15A2 Closed in the default model.

2915. Transport of ArgAlaThr, Extracellular
   H+ [extracellular] + Arginyl-Alanyl-Threonine [extracellular] -> H+ [cytosol] + Arginyl-Alanyl-Threonine [cytosol]
   Genes: SLC15A1 or SLC15A2 Closed in the default model.

2916. Transport of ArgArg, Extracellular
   H+ [extracellular] + Arginyl-Arginine [extracellular] -> H+ [cytosol] + Arginyl-Arginine [cytosol]
   Genes: SLC15A1 or SLC15A2 Closed in the default model.

2917. Transport of ArgArgLys, Extracellular
   H+ [extracellular] + Arginyl-Arginyl-Lysine [extracellular] -> H+ [cytosol] + Arginyl-Arginyl-Lysine [cytosol]
   Genes: SLC15A1 or SLC15A2 Closed in the default model.

2918. Transport of ArgArgMet, Extracellular
   H+ [extracellular] + Arginyl-Arginyl-Metheonine [extracellular] -> H+ [cytosol] + Arginyl-Arginyl-Metheonine [cytosol]
   Genes: SLC15A1 or SLC15A2 Closed in the default model.

2919. Transport of ArgCysGly, Extracellular
   H+ [extracellular] + Arginyl-Cystinyl-Glycine [extracellular] -> H+ [cytosol] + Arginyl-Cystinyl-Glycine [cytosol]
   Genes: SLC15A1 or SLC15A2 Closed in the default model.

2920. Transport of ArgCysSer, Extracellular
   H+ [extracellular] + Arginyl-Cystinyl-Serine [extracellular] -> H+ [cytosol] + Arginyl-Cystinyl-Serine [cytosol]
   Genes: SLC15A1 or SLC15A2 Closed in the default model.

2921. Transport of ArgGluGlu, Extracellular
   H+ [extracellular] + Arginyl-Glutamyl-Glutamate [extracellular] <-> H+ [cytosol] + Arginyl-Glutamyl-Glutamate [cytosol]
   Genes: SLC15A1 or SLC15A2

2922. Transport of ArgGluPro, Extracellular
   H+ [extracellular] + Arginyl-Glutamyl-Proline [extracellular] -> H+ [cytosol] + Arginyl-Glutamyl-Proline [cytosol]
   Genes: SLC15A1 or SLC15A2 Closed in the default model.

2923. Transport of ArgGlyGly, Extracellular
   H+ [extracellular] + Arginyl-Glycyl-Glycine [extracellular] -> H+ [cytosol] + Arginyl-Glycyl-Glycine [cytosol]
   Genes: SLC15A1 or SLC15A2 Closed in the default model.

2924. Transport of ArgHisThr, Extracellular
   H+ [extracellular] + Arginyl-Histidyl-Threonine [extracellular] -> H+ [cytosol] + Arginyl-Histidyl-Threonine [cytosol]
   Genes: SLC15A1 or SLC15A2 Closed in the default model.

2925. Transport of ArgLeuPhe, Extracellular
   H+ [extracellular] + Arginyl-Leucyl-Phenylalanine [extracellular] -> H+ [cytosol] + Arginyl-Leucyl-Phenylalanine [cytosol]
   Genes: SLC15A1 or SLC15A2 Closed in the default model.

2926. Transport of ArgLysAsp, Extracellular
   H+ [extracellular] + Arginyl-Lysyl-Aspartate [extracellular] -> H+ [cytosol] + Arginyl-Lysyl-Aspartate [cytosol]
   Genes: SLC15A1 or SLC15A2 Closed in the default model.

2927. Transport of ArgPheArg, Extracellular
   H+ [extracellular] + Arginyl-Phenylalanine-Arginine [extracellular] -> H+ [cytosol] + Arginyl-Phenylalanine-Arginine [cytosol]
   Genes: SLC15A1 or SLC15A2 Closed in the default model.

2928. Transport of ArgProMet, Extracellular
   H+ [extracellular] + Arginyl-Prolyl-Methionine [extracellular] -> H+ [cytosol] + Arginyl-Prolyl-Methionine [cytosol]
   Genes: SLC15A1 or SLC15A2 Closed in the default model.

2929. Transport of ArgProThr, Extracellular
   H+ [extracellular] + Arginyl-Prolyl-Threonine [extracellular] -> H+ [cytosol] + Arginyl-Prolyl-Threonine [cytosol]
   Genes: SLC15A1 or SLC15A2 Closed in the default model.

2930. Transport of ArgSerSer, Extracellular
   H+ [extracellular] + Arginyl-Seryl-Serine [extracellular] -> H+ [cytosol] + Arginyl-Seryl-Serine [cytosol]
   Genes: SLC15A1 or SLC15A2 Closed in the default model.

2931. Transport of ArgtyrVal, Extracellular
   H+ [extracellular] + Argtyrval [extracellular] -> H+ [cytosol] + Argtyrval [cytosol]
   Genes: SLC15A1 or SLC15A2 Closed in the default model.

2932. Transport of ArgValCys, Extracellular
   H+ [extracellular] + Arginyl-Valyl-Cysteine [extracellular] -> H+ [cytosol] + Arginyl-Valyl-Cysteine [cytosol]
   Genes: SLC15A1 or SLC15A2 Closed in the default model.

2933. Transport of ArgValTrp, Extracellular
   H+ [extracellular] + Arginyl-Valyl-Tryptophan [extracellular] -> H+ [cytosol] + Arginyl-Valyl-Tryptophan [cytosol]
   Genes: SLC15A1 or SLC15A2 Closed in the default model.

2934. Transport of AsnAsnArg, Extracellular
   H+ [extracellular] + Asparaginyl-Asparaginyl-Arginine [extracellular] -> H+ [cytosol] + Asparaginyl-Asparaginyl-Arginine [cytosol]
   Genes: SLC15A1 or SLC15A2 Closed in the default model.

2935. Transport of AsnCysCys, Extracellular
   H+ [extracellular] + Asparaginyl-Cysteinyl-Cysteine [extracellular] -> H+ [cytosol] + Asparaginyl-Cysteinyl-Cysteine [cytosol]
   Genes: SLC15A1 or SLC15A2 Closed in the default model.

2936. Transport of AsnMetPro, Extracellular
   H+ [extracellular] + Asparaginyl-Methionyl-Proline [extracellular] -> H+ [cytosol] + Asparaginyl-Methionyl-Proline [cytosol]
   Genes: SLC15A1 or SLC15A2 Closed in the default model.

2937. Transport of AsnPheAsp, Extracellular
   H+ [extracellular] + Asparaginyl-Phenylalanyl-Aspartate [extracellular] -> H+ [cytosol] + Asparaginyl-Phenylalanyl-Aspartate [cytosol]
   Genes: SLC15A1 or SLC15A2 Closed in the default model.

2938. Transport of AsnPheCys, Extracellular
   H+ [extracellular] + Asparaginyl-Phenylalanyl-Cysteine [extracellular] -> H+ [cytosol] + Asparaginyl-Phenylalanyl-Cysteine [cytosol]
   Genes: SLC15A1 or SLC15A2 Closed in the default model.

2939. Transport of AsntyrGly, Extracellular
   H+ [extracellular] + Asparaginyl-Tyrosyl-Glycine [extracellular] -> H+ [cytosol] + Asparaginyl-Tyrosyl-Glycine [cytosol]
   Genes: SLC15A1 or SLC15A2 Closed in the default model.

2940. Transport of AsntyrPhe, Extracellular
   H+ [extracellular] + Asparaginyl-Tyrosyl-Phenylalanine [extracellular] -> H+ [cytosol] + Asparaginyl-Tyrosyl-Phenylalanine [cytosol]
   Genes: SLC15A1 or SLC15A2 Closed in the default model.

2941. Transport of AsntyrThr, Extracellular
   H+ [extracellular] + Asparaginyl-Tyrosyl-Threonine [extracellular] -> H+ [cytosol] + Asparaginyl-Tyrosyl-Threonine [cytosol]
   Genes: SLC15A1 or SLC15A2 Closed in the default model.

2942. Transport of AspAlaArg, Extracellular
   H+ [extracellular] + Asparaginyl-Alanyl-Arginine [extracellular] -> H+ [cytosol] + Asparaginyl-Alanyl-Arginine [cytosol]
   Genes: SLC15A1 or SLC15A2 Closed in the default model.

2943. Transport of AspAsnGlu, Extracellular
   H+ [extracellular] + Aspartyl-Asparaginyl-Glutamate [extracellular] -> H+ [cytosol] + Aspartyl-Asparaginyl-Glutamate [cytosol]
   Genes: SLC15A1 or SLC15A2 Closed in the default model.

2944. Transport of AspGlu, Extracellular
   H+ [extracellular] + Aspartyl-Glutamate [extracellular] -> H+ [cytosol] + Aspartyl-Glutamate [cytosol]
   Genes: SLC15A1 or SLC15A2 Closed in the default model.

2945. Transport of AspGluPro, Extracellular
   H+ [extracellular] + Aspartyl-Glutamyl-Proline [extracellular] -> H+ [cytosol] + Aspartyl-Glutamyl-Proline [cytosol]
   Genes: SLC15A1 or SLC15A2 Closed in the default model.

2946. Transport of AspGluTrp, Extracellular
   H+ [extracellular] + Aspartyl-Glutamyl-Tryptophan [extracellular] -> H+ [cytosol] + Aspartyl-Glutamyl-Tryptophan [cytosol]
   Genes: SLC15A1 or SLC15A2 Closed in the default model.

2947. Transport of AspHisCys, Extracellular
   H+ [extracellular] + Aspartyl-Histidyl-Cysteine [extracellular] -> H+ [cytosol] + Aspartyl-Histidyl-Cysteine [cytosol]
   Genes: SLC15A1 or SLC15A2 Closed in the default model.

2948. Transport of AspHisPro, Extracellular
   H+ [extracellular] + Aspartyl-Histidyl-Proline [extracellular] -> H+ [cytosol] + Aspartyl-Histidyl-Proline [cytosol]
   Genes: SLC15A1 or SLC15A2 Closed in the default model.

2949. Transport of AspLysGlu, Extracellular
   H+ [extracellular] + Aspartyl-Lysyl-Glutamate [extracellular] <-> H+ [cytosol] + Aspartyl-Lysyl-Glutamate [cytosol]
   Genes: SLC15A1 or SLC15A2

2950. Transport of AspLysHis, Extracellular
   H+ [extracellular] + Aspartyl-Lysyl-Histidine [extracellular] -> H+ [cytosol] + Aspartyl-Lysyl-Histidine [cytosol]
   Genes: SLC15A1 or SLC15A2 Closed in the default model.

2951. Transport of AspMetAsp, Extracellular
   H+ [extracellular] + Aspartyl-Methionyl-Aspartate [extracellular] -> H+ [cytosol] + Aspartyl-Methionyl-Aspartate [cytosol]
   Genes: SLC15A1 or SLC15A2 Closed in the default model.

2952. Transport of AspProLys, Extracellular
   H+ [extracellular] + Aspartyl-Prolyl-Lysine [extracellular] -> H+ [cytosol] + Aspartyl-Prolyl-Lysine [cytosol]
   Genes: SLC15A1 or SLC15A2 Closed in the default model.

2953. Transport of AspValAsn, Extracellular
   H+ [extracellular] + Aspartyl-Valyl-Asparagine [extracellular] -> H+ [cytosol] + Aspartyl-Valyl-Asparagine [cytosol]
   Genes: SLC15A1 or SLC15A2 Closed in the default model.

2954. Transport of CysAsnMet, Extracellular
   H+ [extracellular] + Cystyl-Asparaginyl-Methionine [extracellular] -> H+ [cytosol] + Cystyl-Asparaginyl-Methionine [cytosol]
   Genes: SLC15A1 or SLC15A2 Closed in the default model.

2955. Transport of CysAspPhe, Extracellular
   H+ [extracellular] + Cystyl-Aspartyl-Phenylalanine [extracellular] -> H+ [cytosol] + Cystyl-Aspartyl-Phenylalanine [cytosol]
   Genes: SLC15A1 or SLC15A2 Closed in the default model.

2956. Transport of CysCys, Extracellular
   H+ [extracellular] + Cystyl-Cysteine [extracellular] -> H+ [cytosol] + Cystyl-Cysteine [cytosol]
   Genes: SLC15A1 or SLC15A2 Closed in the default model.

2957. Transport of CysGlnMet, Extracellular
   H+ [extracellular] + Cystyl-Glutaminyl-Methionine [extracellular] -> H+ [cytosol] + Cystyl-Glutaminyl-Methionine [cytosol]
   Genes: SLC15A1 or SLC15A2 Closed in the default model.

2958. Transport of CysGluHis, Extracellular
   H+ [extracellular] + Cystyl-Glutamyl-Histidine [extracellular] -> H+ [cytosol] + Cystyl-Glutamyl-Histidine [cytosol]
   Genes: SLC15A1 or SLC15A2 Closed in the default model.

2959. Transport of CysGluTrp, Extracellular
   H+ [extracellular] + Cystyl-Glutamyl-Tryptophan [extracellular] -> H+ [cytosol] + Cystyl-Glutamyl-Tryptophan [cytosol]
   Genes: SLC15A1 or SLC15A2 Closed in the default model.

2960. Transport of CysLeuThr, Extracellular
   H+ [extracellular] + Cystyl-Leucyl-Threonine [extracellular] -> H+ [cytosol] + Cystyl-Leucyl-Threonine [cytosol]
   Genes: SLC15A1 or SLC15A2 Closed in the default model.

2961. Transport of CysSerMet, Extracellular
   H+ [extracellular] + Cystyl-Seryl-Methionine [extracellular] -> H+ [cytosol] + Cystyl-Seryl-Methionine [cytosol]
   Genes: SLC15A1 or SLC15A2 Closed in the default model.

2962. Transport of CystyrAsn, Extracellular
   H+ [extracellular] + Cystyl-Tyrosyl-Asparagine [extracellular] -> H+ [cytosol] + Cystyl-Tyrosyl-Asparagine [cytosol]
   Genes: SLC15A1 or SLC15A2 Closed in the default model.

2963. Transport of GlnAsnGln, Extracellular
   H+ [extracellular] + Glutaminyl-Asparaginyl-Glutamine [extracellular] -> H+ [cytosol] + Glutaminyl-Asparaginyl-Glutamine [cytosol]
   Genes: SLC15A1 or SLC15A2 Closed in the default model.

2964. Transport of GlnHisHis, Extracellular
   H+ [extracellular] + Glutaminyl-Histidyl-Histidine [extracellular] -> H+ [cytosol] + Glutaminyl-Histidyl-Histidine [cytosol]
   Genes: SLC15A1 or SLC15A2 Closed in the default model.

2965. Transport of GlnHisLys, Extracellular
   H+ [extracellular] + Glutaminyl-Histidyl-Lysine [extracellular] -> H+ [cytosol] + Glutaminyl-Histidyl-Lysine [cytosol]
   Genes: SLC15A1 or SLC15A2 Closed in the default model.

2966. Transport of GlnLysLys, Extracellular
   H+ [extracellular] + Glutaminyl-Lysyl-Lysine [extracellular] -> H+ [cytosol] + Glutaminyl-Lysyl-Lysine [cytosol]
   Genes: SLC15A1 or SLC15A2 Closed in the default model.

2967. Transport of GlnLysTrp, Extracellular
   H+ [extracellular] + Glutaminyl-Lysyl-Tryptophan [extracellular] -> H+ [cytosol] + Glutaminyl-Lysyl-Tryptophan [cytosol]
   Genes: SLC15A1 or SLC15A2 Closed in the default model.

2968. Transport of GlnProGlu, Extracellular
   H+ [extracellular] + Glutaminyl-Prolyl-Glutamate [extracellular] -> H+ [cytosol] + Glutaminyl-Prolyl-Glutamate [cytosol]
   Genes: SLC15A1 or SLC15A2 Closed in the default model.

2969. Transport of GlnTrpGlu, Extracellular
   H+ [extracellular] + Glutaminyl-Tryptophanyl-Glutamate [extracellular] -> H+ [cytosol] + Glutaminyl-Tryptophanyl-Glutamate [cytosol]
   Genes: SLC15A1 or SLC15A2 Closed in the default model.

2970. Transport of GlntyrLeu, Extracellular
   H+ [extracellular] + Glutaminyl-Tyrosyl-Leucine [extracellular] -> H+ [cytosol] + Glutaminyl-Tyrosyl-Leucine [cytosol]
   Genes: SLC15A1 or SLC15A2 Closed in the default model.

2971. Transport of GluArgLeu, Extracellular
   H+ [extracellular] + Glutaminyl-Arginyl-Leucine [extracellular] -> H+ [cytosol] + Glutaminyl-Arginyl-Leucine [cytosol]
   Genes: SLC15A1 or SLC15A2 Closed in the default model.

2972. Transport of GluAsnLeu, Extracellular
   H+ [extracellular] + Glutaminyl-Asparaginyl-Leucine [extracellular] -> H+ [cytosol] + Glutaminyl-Asparaginyl-Leucine [cytosol]
   Genes: SLC15A1 or SLC15A2 Closed in the default model.

2973. Transport of GluGlu, Extracellular
   H+ [extracellular] + Glutamyl-Glutamate [extracellular] -> H+ [cytosol] + Glutamyl-Glutamate [cytosol]
   Genes: SLC15A1 or SLC15A2 Closed in the default model.

2974. Transport of GluIleLys, Extracellular
   H+ [extracellular] + Glutamyl-Isoleucyl-Lysine [extracellular] -> H+ [cytosol] + Glutamyl-Isoleucyl-Lysine [cytosol]
   Genes: SLC15A1 or SLC15A2 Closed in the default model.

2975. Transport of GluLeu, Extracellular
   H+ [extracellular] + Glutamyl-Leucine [extracellular] -> H+ [cytosol] + Glutamyl-Leucine [cytosol]
   Genes: SLC15A1 or SLC15A2 Closed in the default model.

2976. Transport of GluMet, Extracellular
   H+ [extracellular] + Glutamyl-Methionine [extracellular] -> H+ [cytosol] + Glutamyl-Methionine [cytosol]
   Genes: SLC15A1 or SLC15A2 Closed in the default model.

2977. Transport of GluMetHis, Extracellular
   H+ [extracellular] + Glutamyl-Methioninyl-Histidine [extracellular] -> H+ [cytosol] + Glutamyl-Methioninyl-Histidine [cytosol]
   Genes: SLC15A1 or SLC15A2 Closed in the default model.

2978. Transport of GluThr, Extracellular
   H+ [extracellular] + Glutamyl-Threonine [extracellular] -> H+ [cytosol] + Glutamyl-Threonine [cytosol]
   Genes: SLC15A1 or SLC15A2 Closed in the default model.

2979. Transport of GluThrLys, Extracellular
   H+ [extracellular] + Glutamyl-Threonyl-Lysine [extracellular] -> H+ [cytosol] + Glutamyl-Threonyl-Lysine [cytosol]
   Genes: SLC15A1 or SLC15A2 Closed in the default model.

2980. Transport of GluTrpAla, Extracellular
   H+ [extracellular] + Glutamyl-Tryptophanyl-Alanine [extracellular] -> H+ [cytosol] + Glutamyl-Tryptophanyl-Alanine [cytosol]
   Genes: SLC15A1 or SLC15A2 Closed in the default model.

2981. Transport of GlyHisAsn, Extracellular
   H+ [extracellular] + Glycyl-Histidyl-Asparagine [extracellular] -> H+ [cytosol] + Glycyl-Histidyl-Asparagine [cytosol]
   Genes: SLC15A1 or SLC15A2 Closed in the default model.

2982. Transport of GlyHisLys, Extracellular
   H+ [extracellular] + Glycyl-Histidyl-Lysine [extracellular] -> H+ [cytosol] + Glycyl-Histidyl-Lysine [cytosol]
   Genes: SLC15A1 or SLC15A2 Closed in the default model.

2983. Transport of GlyLysCys, Extracellular
   H+ [extracellular] + Glycyl-Lysyl-Cysteine [extracellular] -> H+ [cytosol] + Glycyl-Lysyl-Cysteine [cytosol]
   Genes: SLC15A1 or SLC15A2 Closed in the default model.

2984. Transport of GlyLysPhe, Extracellular
   H+ [extracellular] + Glycyl-Lysyl-Phenylalanine [extracellular] -> H+ [cytosol] + Glycyl-Lysyl-Phenylalanine [cytosol]
   Genes: SLC15A1 or SLC15A2 Closed in the default model.

2985. Transport of GlytyrLys, Extracellular
   H+ [extracellular] + Glycyl-Tyrosyl-Lysine [extracellular] -> H+ [cytosol] + Glycyl-Tyrosyl-Lysine [cytosol]
   Genes: SLC15A1 or SLC15A2 Closed in the default model.

2986. Transport of GlyValHis, Extracellular
   H+ [extracellular] + Glycyl-Valyl-Histidine [extracellular] -> H+ [cytosol] + Glycyl-Valyl-Histidine [cytosol]
   Genes: SLC15A1 or SLC15A2 Closed in the default model.

2987. Transport of HisArgCys, Extracellular
   H+ [extracellular] + Histidyl-Arginyl-Cysteine [extracellular] -> H+ [cytosol] + Histidyl-Arginyl-Cysteine [cytosol]
   Genes: SLC15A1 or SLC15A2 Closed in the default model.

2988. Transport of HisArgSer, Extracellular
   H+ [extracellular] + Histidyl-Arginyl-Serine [extracellular] -> H+ [cytosol] + Histidyl-Arginyl-Serine [cytosol]
   Genes: SLC15A1 or SLC15A2 Closed in the default model.

2989. Transport of HisAsp, Extracellular
   H+ [extracellular] + Histidyl-Aspartate [extracellular] -> H+ [cytosol] + Histidyl-Aspartate [cytosol]
   Genes: SLC15A1 or SLC15A2 Closed in the default model.

2990. Transport of HisCysCys, Extracellular
   H+ [extracellular] + Histidyl-Cystyl-Cysteine [extracellular] -> H+ [cytosol] + Histidyl-Cystyl-Cysteine [cytosol]
   Genes: SLC15A1 or SLC15A2 Closed in the default model.

2991. Transport of HisGlnAla, Extracellular
   H+ [extracellular] + Histidyl-Glutaminyl-Alanine [extracellular] -> H+ [cytosol] + Histidyl-Glutaminyl-Alanine [cytosol]
   Genes: SLC15A1 or SLC15A2 Closed in the default model.

2992. Transport of HisGlu, Extracellular
   H+ [extracellular] + Histidyl-Glutamate [extracellular] -> H+ [cytosol] + Histidyl-Glutamate [cytosol]
   Genes: SLC15A1 or SLC15A2 Closed in the default model.

2993. Transport of HisGluGln, Extracellular
   H+ [extracellular] + Histidyl-Glutamyl-Glutamine [extracellular] -> H+ [cytosol] + Histidyl-Glutamyl-Glutamine [cytosol]
   Genes: SLC15A1 or SLC15A2 Closed in the default model.

2994. Transport of HisGlyLys, Extracellular
   H+ [extracellular] + Histidyl-Lysyl-Lysine [extracellular] -> H+ [cytosol] + Histidyl-Lysyl-Lysine [cytosol]
   Genes: SLC15A1 or SLC15A2 Closed in the default model.

2995. Transport of HisHisLys, Extracellular
   H+ [extracellular] + Histidyl-Histidyl-Lysine [extracellular] -> H+ [cytosol] + Histidyl-Histidyl-Lysine [cytosol]
   Genes: SLC15A1 or SLC15A2 Closed in the default model.

2996. Transport of HisLysAla, Extracellular
   H+ [extracellular] + Histidyl-Lysyl-Alanine [extracellular] -> H+ [cytosol] + Histidyl-Lysyl-Alanine [cytosol]
   Genes: SLC15A1 or SLC15A2 Closed in the default model.

2997. Transport of HisLysGlu, Extracellular
   H+ [extracellular] + Histidyl-Lysyl-Glutamate [extracellular] -> H+ [cytosol] + Histidyl-Lysyl-Glutamate [cytosol]
   Genes: SLC15A1 or SLC15A2 Closed in the default model.

2998. Transport of HisLysIle, Extracellular
   H+ [extracellular] + Histidyl-Lysyl-Isoleucine [extracellular] -> H+ [cytosol] + Histidyl-Lysyl-Isoleucine [cytosol]
   Genes: SLC15A1 or SLC15A2 Closed in the default model.

2999. Transport of HisLysThr, Extracellular
   H+ [extracellular] + Histidyl-Lysyl-Threonine [extracellular] -> H+ [cytosol] + Histidyl-Lysyl-Threonine [cytosol]
   Genes: SLC15A1 or SLC15A2 Closed in the default model.

3000. Transport of HisLysVal, Extracellular
   H+ [extracellular] + Histidyl-Lysyl-Valine [extracellular] -> H+ [cytosol] + Histidyl-Lysyl-Valine [cytosol]
   Genes: SLC15A1 or SLC15A2 Closed in the default model.

3001. Transport of HisMet, Extracellular
   H+ [extracellular] + Histidyl-Methionine [extracellular] -> H+ [cytosol] + Histidyl-Methionine [cytosol]
   Genes: SLC15A1 or SLC15A2 Closed in the default model.

3002. Transport of HisMetGln, Extracellular
   H+ [extracellular] + Histidyl-Methionyl-Glutamine [extracellular] -> H+ [cytosol] + Histidyl-Methionyl-Glutamine [cytosol]
   Genes: SLC15A1 or SLC15A2 Closed in the default model.

3003. Transport of HisPheArg, Extracellular
   H+ [extracellular] + Histidyl-Phenylalanyl-Arginine [extracellular] -> H+ [cytosol] + Histidyl-Phenylalanyl-Arginine [cytosol]
   Genes: SLC15A1 or SLC15A2 Closed in the default model.

3004. Transport of HisProLys, Extracellular
   H+ [extracellular] + Histidyl-Prolyl-Lysine [extracellular] -> H+ [cytosol] + Histidyl-Prolyl-Lysine [cytosol]
   Genes: SLC15A1 or SLC15A2 Closed in the default model.

3005. Transport of HisTrpHis, Extracellular
   H+ [extracellular] + Histidyl-Tryptophanyl-Histidine [extracellular] -> H+ [cytosol] + Histidyl-Tryptophanyl-Histidine [cytosol]
   Genes: SLC15A1 or SLC15A2 Closed in the default model.

3006. Transport of IleArgIle, Extracellular
   H+ [extracellular] + Isoleucyl-Arginyl-Isoleucine [extracellular] -> H+ [cytosol] + Isoleucyl-Arginyl-Isoleucine [cytosol]
   Genes: SLC15A1 or SLC15A2 Closed in the default model.

3007. Transport of IleAsnHis, Extracellular
   H+ [extracellular] + Isoleucyl-Asparaginyl-Histidine [extracellular] -> H+ [cytosol] + Isoleucyl-Asparaginyl-Histidine [cytosol]
   Genes: SLC15A1 or SLC15A2 Closed in the default model.

3008. Transport of IleAsp, Extracellular
   H+ [extracellular] + Isolecyl-Aspartate [extracellular] -> H+ [cytosol] + Isolecyl-Aspartate [cytosol]
   Genes: SLC15A1 or SLC15A2 Closed in the default model.

3009. Transport of IleGlnGlu, Extracellular
   H+ [extracellular] + Isolecyl-Glutaminyl-Glutamate [extracellular] -> H+ [cytosol] + Isolecyl-Glutaminyl-Glutamate [cytosol]
   Genes: SLC15A1 or SLC15A2 Closed in the default model.

3010. Transport of IleGlyArg, Extracellular
   H+ [extracellular] + Isolecyl-Glycyl-Arginine [extracellular] -> H+ [cytosol] + Isolecyl-Glycyl-Arginine [cytosol]
   Genes: SLC15A1 or SLC15A2 Closed in the default model.

3011. Transport of IleProLys, Extracellular
   H+ [extracellular] + Isolecyl-Prolyl-Lysine [extracellular] -> H+ [cytosol] + Isolecyl-Prolyl-Lysine [cytosol]
   Genes: SLC15A1 or SLC15A2 Closed in the default model.

3012. Transport of IleSerArg, Extracellular
   H+ [extracellular] + Isolecyl-Seryl-Arginine [extracellular] -> H+ [cytosol] + Isolecyl-Seryl-Arginine [cytosol]
   Genes: SLC15A1 or SLC15A2 Closed in the default model.

3013. Transport of IleTrptyr, Extracellular
   H+ [extracellular] + Isolecyl-Tryptophanyl-Tyrosine [extracellular] -> H+ [cytosol] + Isolecyl-Tryptophanyl-Tyrosine [cytosol]
   Genes: SLC15A1 or SLC15A2 Closed in the default model.

3014. Transport of LeuAlaArg, Extracellular
   H+ [extracellular] + Leucyl-Alanyl-Arginine [extracellular] -> H+ [cytosol] + Leucyl-Alanyl-Arginine [cytosol]
   Genes: SLC15A1 or SLC15A2 Closed in the default model.

3015. Transport of LeuAsnAsp, Extracellular
   H+ [extracellular] + Leucyl-Asparaginyl-Aspartate [extracellular] -> H+ [cytosol] + Leucyl-Asparaginyl-Aspartate [cytosol]
   Genes: SLC15A1 or SLC15A2 Closed in the default model.

3016. Transport of LeuAspLys, Extracellular
   H+ [extracellular] + Leucyl-Aspartyl-Lysine [extracellular] -> H+ [cytosol] + Leucyl-Aspartyl-Lysine [cytosol]
   Genes: SLC15A1 or SLC15A2 Closed in the default model.

3017. Transport of LeuLeuTrp, Extracellular
   H+ [extracellular] + Leucyl-Leucyl-Tryptophan [extracellular] -> H+ [cytosol] + Leucyl-Leucyl-Tryptophan [cytosol]
   Genes: SLC15A1 or SLC15A2 Closed in the default model.

3018. Transport of LeuPro, Extracellular
   H+ [extracellular] + Leucyl-Proline [extracellular] -> H+ [cytosol] + Leucyl-Proline [cytosol]
   Genes: SLC15A1 or SLC15A2 Closed in the default model.

3019. Transport of LeuProArg, Extracellular
   H+ [extracellular] + Leucyl-Prolyl-Arginine [extracellular] -> H+ [cytosol] + Leucyl-Prolyl-Arginine [cytosol]
   Genes: SLC15A1 or SLC15A2 Closed in the default model.

3020. Transport of LeuSerTrp, Extracellular
   H+ [extracellular] + Leucyl-Seryl-Tryptophan [extracellular] -> H+ [cytosol] + Leucyl-Seryl-Tryptophan [cytosol]
   Genes: SLC15A1 or SLC15A2 Closed in the default model.

3021. Transport of LeuTrp, Extracellular
   H+ [extracellular] + Leucyl-Tryptophan [extracellular] -> H+ [cytosol] + Leucyl-Tryptophan [cytosol]
   Genes: SLC15A1 or SLC15A2 Closed in the default model.

3022. Transport of LeuTrpArg, Extracellular
   H+ [extracellular] + Leucyl-Tryptophanyl-Arginine [extracellular] -> H+ [cytosol] + Leucyl-Tryptophanyl-Arginine [cytosol]
   Genes: SLC15A1 or SLC15A2 Closed in the default model.

Subsystem: Transport reactions